# De Novo Triacylglycerol Biosynthesis TG(14:1(9Z)/20:3(8Z,11Z,14Z)/22:4(7Z,10Z,13Z,16Z)) (SMP0032592, PW033492)

Organism: Homo sapiens
Category: Metabolic

## Description
A triglyceride (TG, triacylglycerol, TAG, or triacylglyceride) is an ester derived from glycerol and three fatty acids. Triglycerides are the main constituents of body fat in humans and other animals, as well as vegetable fat. They are also present in the blood to enable the bidirectional transference of adipose fat and blood glucose from the liver, and are a major component of human skin oils. (Wikipedia) De novo biosynthesis of triglycerides is also known as the phosphatidic acid pathway, and it is mainly associated with the liver and adipose tissue. All membrane-localized enzymes are coloured dark green in the image. First, dihydroxyacetone phosphate (or glycerone phosphate) from glycolysis is used by the cytosolic enzyme glycerol-3-phosphate dehydrogenase [NAD(+)] to synthesize sn-glycerol 3-phosphate. Second, the mitochondrial outer membrane enzyme glycerol-3-phosphate acyltransferase esterifies an acyl-group to the sn-1 position of sn-glycerol 3-phosphate to form 1-acyl-sn-glycerol 3-phosphate (lysophosphatidic acid or LPA). The next three steps are localized to the endoplasmic reticulum membrane. The enzyme 1-acyl-sn-glycerol-3-phosphate acyltransferase converts LPA into phosphatidic acid (1,2-diacyl-sn-glycerol 3-phosphate) by esterifying an acyl-group to the sn-2 position of the glycerol backbone. Next, magnesium-dependent phosphatidate phosphatase catalyzes the conversion of phosphatidic acid into diacylglycerol. Last, the enzyme diacylglycerol O-acyltransferase synthesizes triacylglycerol from diacylglycerol and a fatty acyl-CoA.

## Steps
1. NADH + Dihydroxyacetone phosphate + Hydrogen Ion => NAD + Glycerol 3-phosphate; catalyst: Glycerol-3-phosphate dehydrogenase [NAD(+)], cytoplasmic (GPD1)
2. Myristoleoyl-CoA + Glycerol 3-phosphate => Coenzyme A + LPA(14:1(9Z)/0:0); catalyst: Glycerol-3-phosphate acyltransferase 1, mitochondrial (GPAM)
3. Dihomo-gamma-Linolenoyl-CoA + LPA(14:1(9Z)/0:0) => Coenzyme A + PA(14:1(9Z)/20:3(8Z,11Z,14Z)); catalyst: 1-acyl-sn-glycerol-3-phosphate acyltransferase alpha (AGPAT1)
4. PA(14:1(9Z)/20:3(8Z,11Z,14Z)) + Water => DG(14:1(9Z)/20:3(8Z,11Z,14Z)/0:0) + Phosphate; catalyst: Phosphatidate phosphatase LPIN1 (LPIN1)
5. DG(14:1(9Z)/20:3(8Z,11Z,14Z)/0:0) + Adrenoyl-CoA => Coenzyme A + TG(14:1(9Z)/20:3(8Z,11Z,14Z)/22:4(7Z,10Z,13Z,16Z)); catalyst: Diacylglycerol O-acyltransferase 1 (DGAT1)

## Linked pathways
Glycolysis via Dihydroxyacetone phosphate

## Proteins
Glycerol-3-phosphate acyltransferase 1, mitochondrial (GPAM, Q9HCL2); Glycerol-3-phosphate dehydrogenase [NAD(+)], cytoplasmic (GPD1, P21695); 1-acyl-sn-glycerol-3-phosphate acyltransferase alpha (AGPAT1, Q99943); Diacylglycerol O-acyltransferase 1 (DGAT1, O75907); Phosphatidate phosphatase LPIN1 (LPIN1, Q14693)

## Metabolites
Adrenoyl-CoA; Coenzyme A; DG(14:1(9Z)/20:3(8Z,11Z,14Z)/0:0); Dihomo-gamma-Linolenoyl-CoA; Dihydroxyacetone phosphate; Glycerol 3-phosphate; Hydrogen Ion; LPA(14:1(9Z)/0:0); Myristoleoyl-CoA; NAD; NADH; PA(14:1(9Z)/20:3(8Z,11Z,14Z)); Phosphate; TG(14:1(9Z)/20:3(8Z,11Z,14Z)/22:4(7Z,10Z,13Z,16Z)); Water

## References
PMID 18238778, PMID 21873652, PMID 16214399, PMID 8944226, PMID 24549054, PMID 7772607, PMID 14702039, PMID 17974005